glutamine synthesis in Arabidopsis thaliana
Subsystem of Arnold2014_WT_Cntl_Loopless_100140 (HAHerrmann/FluxSamplingCol0Fum2), a genome-scale metabolic model of Arabidopsis thaliana. It holds 3 reactions and 7 genes.

- ATP + Ammonia + Glutamate => Orthophosphate + H+, proton + ADP + Glutamine in the cytosol. Gln synthetase (EC 6.3.1.2), encoded by 8*(GSR 1 [AT5G37600] or GLN1.3 [AT3G17820] or GLN1;4 [AT5G16570] or GSR2 [AT1G66200]).
- ATP + Glutamate + Ammonia => H+, proton + Orthophosphate + ADP + Glutamine in the chloroplast. Gln synthetase (EC 6.3.1.2), encoded by 8*(GLN1.3 [AT3G17820] or GLN1;5 [AT1G48470] or GS2 [AT5G35630]).
- Ammonia + ATP + Glutamate => Glutamine + Orthophosphate + ADP + H+, proton in the mitochondrion. Gln synthetase (EC 6.3.1.2), encoded by 8*(GS2 [AT5G35630]). Closed in the default model.